Chlorocyclohexane and chlorobenzene degradation - Escherichia coli clone D i2
KEGG pathway eld00361
Organism: Escherichia coli clone D i2 (Prokaryotes > Bacteria > Enterobacteria > Escherichia)
Genes are placed on KEGG's reference pathway by orthology. The organism may not use every step.
Class: Metabolism > Xenobiotics biodegradation and metabolism

## Reactions
2,5-Dichloro-carboxymethylenebut-2-en-4-olide => 2,5-Dichloro-4-oxohex-2-enedioate. 2,5-Dichloro-carboxymethylenebut-2-en-4-olide + H2O <=> 2,5-Dichloro-4-oxohex-2-enedioate (R06835, EC 3.1.1.45). Catalysed by carboxymethylenebutenolidase: i02_4366.
cis-2-Chloro-4-carboxymethylenebut-2-en-1,4-olide => 2-Chloromaleylacetate. cis-2-Chloro-4-carboxymethylenebut-2-en-1,4-olide + H2O <=> 2-Chloromaleylacetate (R05511, EC 3.1.1.45). Catalysed by carboxymethylenebutenolidase: i02_4366.
trans-4-Carboxymethylenebut-2-en-4-olide => 2-Maleylacetate. trans-4-Carboxymethylenebut-2-en-4-olide + H2O <=> 2-Maleylacetate (R06838, EC 3.1.1.45). Catalysed by carboxymethylenebutenolidase: i02_4366.
cis-4-Carboxymethylenebut-2-en-4-olide => 2-Maleylacetate. cis-4-Carboxymethylenebut-2-en-4-olide + H2O <=> 2-Maleylacetate (R03893, EC 3.1.1.45). Catalysed by carboxymethylenebutenolidase: i02_4366.
Protoanemonin => cis-Acetylacrylate. Protoanemonin + H2O <=> cis-Acetylacrylate (R05510, EC 3.1.1.45). Catalysed by carboxymethylenebutenolidase: i02_4366.
2,3,5-Trichlorodienelactone => 2,3,5-Trichloromaleylacetate. 2,3,5-Trichlorodienelactone + H2O <=> 2,3,5-Trichloromaleylacetate (R09136, EC 3.1.1.45). Catalysed by carboxymethylenebutenolidase: i02_4366.
